pederin biosynthesis in an organism or community that the file does not name
Subsystem of 0_base (AuReMe/MeneVal), a genome-scale metabolic model of an organism or community that the file does not name. It holds 3 reactions and 3 genes.
The model file names no subsystems; reactions are grouped by the subsystem or pathway that their identifiers have in BiGG, VMH, KEGG or MetaCyc, so a group may be only a fragment of its pathway.

1. Malonyl CoA-acyl carrier protein transacylase (RXN-20490)
   malonyl-CoA + a holo [PedD acyl-carrier protein] => a malonyl-[PedD acyl-carrier protein] + CoA  (cytosol)
   Genes: (c1361) or (c2463)

2. Malonyl CoA-acyl carrier protein transacylase (RXN-20498)
   malonyl-CoA + a holo [PedN acyl-carrier protein] => CoA + a malonyl[PedN acyl-carrier protein]  (cytosol)
   Genes: (c2463) or (c1361)

3. RXN-20499
   H+ + a malonyl[PedN acyl-carrier protein] => CO2 + an acetyl-[PedN acyl-carrier protein]  (cytosol)
   Genes: c2869